De Novo Triacylglycerol Biosynthesis TG(20:1(11Z)/18:3(9Z,12Z,15Z)/22:5(7Z,10Z,13Z,16Z,19Z)) (SMP0136371)

Organism: Mus musculus
Category: Metabolite Pathway / Metabolic

Summary
A triglyceride (TG, triacylglycerol, TAG, or triacylglyceride) is an ester derived from glycerol and three fatty acids. Triglycerides are the main constituents of body fat in humans and other animals, as well as vegetable fat. They are also present in the blood to enable the bidirectional transference of adipose fat and blood glucose from the liver, and are a major component of human skin oils. (Wikipedia) De novo biosynthesis of triglycerides is also known as the phosphatidic acid pathway, and it is mainly associated with the liver and adipose tissue. All membrane-localized enzymes are coloured dark green in the image. First, dihydroxyacetone phosphate (or glycerone phosphate) from glycolysis is used by the cytosolic enzyme glycerol-3-phosphate dehydrogenase [NAD(+)] to synthesize sn-glycerol 3-phosphate. Second, the mitochondrial outer membrane enzyme glycerol-3-phosphate acyltransferase esterifies an acyl-group to the sn-1 position of sn-glycerol 3-phosphate to form 1-acyl-sn-glycerol 3-phosphate (lysophosphatidic acid or LPA). The next three steps are localized to the endoplasmic reticulum membrane. The enzyme 1-acyl-sn-glycerol-3-phosphate acyltransferase converts LPA into phosphatidic acid (1,2-diacyl-sn-glycerol 3-phosphate) by esterifying an acyl-group to the sn-2 position of the glycerol backbone. Next, magnesium-dependent phosphatidate phosphatase catalyzes the conversion of phosphatidic acid into diacylglycerol. Last, the enzyme diacylglycerol O-acyltransferase synthesizes triacylglycerol from diacylglycerol and a fatty acyl-CoA.

Reactions among these elements
1. Dihydroxyacetone phosphate + NADH => Glycerol 3-phosphate + NAD; catalysed by Glycerol-3-phosphate dehydrogenase [NAD(+)], cytoplasmic (Gpd1)
2. Gondoyl-CoA + Glycerol 3-phosphate => Coenzyme A + LysoPA(20:1(11Z)/0:0); catalysed by Glycerol-3-phosphate acyltransferase (Gpam)
3. LysoPA(20:1(11Z)/0:0) + α-Linolenoyl-CoA => Coenzyme A + PA(20:1(11Z)/18:3(9Z,12Z,15Z)); catalysed by 1-Acyl-sn-glycerol-3-phosphate acyltransferase
4. PA(20:1(11Z)/18:3(9Z,12Z,15Z)) + Water => DG(20:1(11Z)/18:3(9Z,12Z,15Z)/0:0) + Phosphate; catalysed by Phosphatidate phosphatase
5. DG(20:1(11Z)/18:3(9Z,12Z,15Z)/0:0) + Clupanodonoyl-CoA => TG(20:1(11Z)/18:3(9Z,12Z,15Z)/22:5(7Z,10Z,13Z,16Z,19Z)) + Coenzyme A; catalysed by Diacylglycerol O-acyltransferase

Proteins
Glycerol-3-phosphate dehydrogenase [NAD(+)], cytoplasmic (Gpd1, P13707); Glycerol-3-phosphate dehydrogenase [NAD(+)], cytoplasmic (Gpd1, Q5DTS5); Glycerol-3-phosphate acyltransferase; 1-acyl-sn-glycerol-3-phosphate acyltransferase

Genes in the diagram
Gpam, Agpat1, Lpin1, Dgat1

Metabolites
Clupanodonoyl-CoA; Coenzyme A; DG(20:1(11Z)/18:3(9Z,12Z,15Z)/0:0); Dihydroxyacetone phosphate; Glycerol 3-phosphate; Gondoyl-CoA; Hydrogen Ion; LysoPA(20:1(11Z)/0:0); NAD; NADH; PA(20:1(11Z)/18:3(9Z,12Z,15Z)); Phosphate; TG(20:1(11Z)/18:3(9Z,12Z,15Z)/22:5(7Z,10Z,13Z,16Z,19Z)); Water; α-Linolenoyl-CoA

References
PMID 3027100, PMID 3755721, PMID 3015943, PMID 1721057, PMID 16682971, PMID 16141072, PMID 9299423, PMID 14656967, PMID 15367102, PMID 11792863, PMID 11138012, PMID 9789033